Amino acid metabolism: Valine, Leucine and Isoleucine biosynthesis in an organism or community that the file does not name
Subsystem of SRR9275076.asm1 (Gibbons-Lab/2021_microbiome_course_data), a genome-scale metabolic model of an organism or community that the file does not name. It holds 3 reactions and 3 genes.
The model file names no subsystems; reactions are grouped by the subsystem or pathway that their identifiers have in BiGG, VMH, KEGG or MetaCyc, so a group may be only a fragment of its pathway.

1. Acetolactate synthase (step 2)
   2-(alpha-Hydroxyethyl)thiamine diphosphate + Pyruvate -> (S)-2-Acetolactate + Thiamine diphosphate  (cytosol)
   Genes: k141_37_254 or k141_37_255

2. Ketol-acid reductoisomerase
   (S)-2-Aceto-2-hydroxybutanoate -> (R)-3-Hydroxy-3-methyl-2-oxopentanoate  (cytosol)
   Genes: k141_37_94

3. Ketol-acid reductoisomerase, (R)-2,3-Dihydroxy-3-methylpentanoate forming
   (R)-3-Hydroxy-3-methyl-2-oxopentanoate + H+ + NADPH -> (R)-2,3-Dihydroxy-3-methylpentanoate + NADP+  (cytosol)
   Genes: k141_37_94